L-isoleucine biosynthesis II in Pyramidobacter piscolens W5455
Subsystem of Generated by homology with MetaCyc database (JunGeng/Microbiota-D3), a genome-scale metabolic model of Pyramidobacter piscolens W5455. It holds 3 reactions and 4 genes.

- (R)-2,3-dihydroxy-3-methylpentanoate → (S)-3-methyl-2-oxopentanoate + H2O in the system. 2,3-dihydroxy-3-methylvalerate hydro-lyase;(R)-2,3-dihydroxy-3-methylpentanoate dehydratase;dihydroxy-acid dehydratase (EC 4.2.1.9), encoded by ilvD [WP_009163781.1].
- (R)-citramalate ⇌ citraconate + H2O in the system. (R)-2-methylmalate hydro-lyase (2-methylmaleate-forming) (EC 4.2.1.35), encoded by MWL86_RS11840 [WP_009165011.1] or MWL86_RS06320 [WP_009165862.1] or MWL86_RS06325 [WP_009165863.1].
- citraconate + H2O → (2R,3S)-3-methylmalate in the system. beta-methyl-D-malate hydro-lyase (2-methylmaleate-forming), encoded by MWL86_RS11840 [WP_009165011.1] or MWL86_RS06320 [WP_009165862.1] or MWL86_RS06325 [WP_009165863.1].

Genes: ilvD, MWL86_RS11840, MWL86_RS06320, MWL86_RS06325